Lysine biosynthesis in Streptococcus sp. HSISM1
Subsystem of 1316408.3 (emmamglass/PATHGENN), a genome-scale metabolic model of Streptococcus sp. HSISM1. It holds 12 reactions and 15 genes.
The model file names no subsystems; reactions are grouped by the subsystem or pathway that their identifiers have in BiGG, VMH, KEGG or MetaCyc, so a group may be only a fragment of its pathway.
Gene identifiers with a prefix, such as scp:HMPREF0833_11334, appear to be sequence matches in KEGG and can belong to other species.

1. N6-Acetyl-LL-2,6-diaminoheptanedioate amidohydrolase, EC 3.5.1.47
   N-acetyl-LL-2,6-diaminopimelate + H2O <-> LL-2,6-Diaminopimelate + Acetate  (cytosol)
   Genes: scp:HMPREF0833_11334 or kyr:CVV65_16165

2. N-Succinyl-LL-2,6-diaminoheptanedioate amidohydrolase, EC 3.5.1.18
   N-Succinyl-L-2,6-diaminopimelate + H2O <-> Succinate + LL-2,6-Diaminopimelate  (cytosol)
   Genes: pdu:PDUR_23770 or scf:Spaf_1647 or sst:SSUST3_0784 or stc:str1127

3. LL-2,6-Diaminoheptanedioate 2-epimerase, EC 5.1.1.7
   LL-2,6-Diaminopimelate <-> meso-2,6-Diaminopimelate  (cytosol)

4. DAP-decarboxylase, EC 4.1.1.20
   meso-2,6-Diaminopimelate + H+ -> CO2 + L-Lysine  (cytosol)
   Genes: scp:HMPREF0833_11035

5. Udp-N-Acetylmuramoyl-L-Alanyl-D-Glutamate:(L)-Meso-2,6-Diaminoheptanedioate Gamma-Ligase (Adp-Forming), EC 6.3.2.13
   ATP + meso-2,6-Diaminopimelate + UDP-N-acetylmuramoyl-L-alanyl-D-glutamate -> UDP-N-acetylmuramoyl-L-alanyl-D-gamma-glutamyl-meso-2-6-diaminopimelate + ADP + Phosphate + H+  (cytosol)

6. UDP-N-acetylmuramoyl-L-alanyl-D-glutamyl-meso-2,6-diaminopimeloyl-D-alanyl-D-alanine synthetase, EC 6.3.2.10, 6.3.2.15
   Ala-Ala + UDP-N-acetylmuramoyl-L-alanyl-D-gamma-glutamyl-meso-2-6-diaminopimelate + ATP <-> UDP-N-acetylmuramoyl-L-alanyl-D-glutamyl-6-carboxy-L-lysyl-D-alanyl- D-alanine + ADP + Phosphate + H+  (cytosol)
   Genes: halk:CUU95_12670 or scp:HMPREF0833_10158 or slac:SKTS_14590 or dsf:UWK_01734

7. Acetyl-L,L-diaminopimelate aminotransferase, EC 2.6.1.-
   2-Oxoglutarate + N-acetyl-LL-2,6-diaminopimelate <-> L-2-Acetamido-6-oxopimelate + L-Glutamate  (cytosol)
   Genes: scf:Spaf_0024

8. 2-Aminoadipic Aminotransferase, EC 2.6.1.39
   L-2-Aminoadipate + 2-Oxoglutarate <-> 2-Oxoadipate + L-Glutamate  (cytosol)
   Genes: cad:Curi_c14420

9. Acetyl-CoA:L-2,3,4,5-tetrahydrodipicolinate N2-acetyltransferase, EC 2.3.1.89
   H2O + Acetyl-CoA + tetrahydrodipicolinate <-> L-2-Acetamido-6-oxopimelate + CoA  (cytosol)

10. Succinyl-Coa:2,3,4,5-Tetrahydropyridine-2,6-Dicarboxylate N-Succinyltransferase, EC 2.3.1.117
   tetrahydrodipicolinate + H2O + Succinyl-CoA <-> N-Succinyl-L-2-amino-6-oxopimelate + CoA  (cytosol)
   Genes: scf:Spaf_1959

11. (S)-2,3,4,5-tetrahydropyridine-2,6-dicarboxylate:NAD(P)+ oxidoreductase, EC 1.3.1.26
   NAD + tetrahydrodipicolinate <-> Dihydrodipicolinate + NADH + H+  (cytosol)
   Genes: scp:HMPREF0833_10587

12. (S)-2,3,4,5-tetrahydropyridine-2,6-dicarboxylate:NAD(P)+ oxidoreductase, EC 1.3.1.26
   NADP + tetrahydrodipicolinate <-> NADPH + H+ + Dihydrodipicolinate  (cytosol)
   Genes: scp:HMPREF0833_10587

Genes: scp:HMPREF0833_11334, kyr:CVV65_16165, pdu:PDUR_23770, scf:Spaf_1647, sst:SSUST3_0784, stc:str1127, scf:Spaf_0024, halk:CUU95_12670, scp:HMPREF0833_10158, slac:SKTS_14590, dsf:UWK_01734, scf:Spaf_1959, cad:Curi_c14420, scp:HMPREF0833_10587, scp:HMPREF0833_11035